A KEGG organism pathway
Organism: Streptococcus agalactiae 138spar (Prokaryotes > Bacteria > Bacilli > Streptococcus)
Projected from a reference pathway through KEGG orthologs, so not all of it need apply to this organism.

## Reactions
- Phosphatidate => CDP-diacylglycerol. CTP + Phosphatidate <=> Diphosphate + CDP-diacylglycerol (R01799, EC 2.7.7.41). Catalysed by phosphatidate cytidylyltransferase: DN94_08375.
- 1,2-Diacyl-sn-glycerol => Phosphatidate. ATP + 1,2-Diacyl-sn-glycerol <=> ADP + Phosphatidate (R02240, EC 2.7.1.107). Catalysed by diacylglycerol kinase (ATP): DN94_04040.
- sn-Glycero-3-phosphocholine => sn-Glycerol 3-phosphate + Choline. sn-Glycero-3-phosphocholine + H2O <=> Choline + sn-Glycerol 3-phosphate (R01030, EC 3.1.4.46). Catalysed by glycerophosphoryl diester phosphodiesterase: DN94_05700.
- 1-Acyl-sn-glycerol 3-phosphate => Phosphatidate. Phosphatidate + CoA <=> 1-Acyl-sn-glycerol 3-phosphate + Acyl-CoA (R02241, EC 2.3.1.51). Catalysed by 1-acyl-sn-glycerol-3-phosphate acyltransferase: DN94_03680.
- sn-Glycerol 3-phosphate <=> Glycerone phosphate. sn-Glycerol 3-phosphate + Oxygen <=> Glycerone phosphate + Hydrogen peroxide (R00846, EC 1.1.3.21). Catalysed by alpha-glycerophosphate oxidase: DN94_00270.
- sn-Glycerol 3-phosphate => 1-Acyl-sn-glycerol 3-phosphate. Acyl phosphate + sn-Glycerol 3-phosphate <=> 1-Acyl-sn-glycerol 3-phosphate + Orthophosphate (R12241, EC 2.3.1.275). Catalysed by acyl phosphate:glycerol-3-phosphate acyltransferase: DN94_05385.
- sn-Glycero-3-phosphoethanolamine => Ethanolamine + sn-Glycerol 3-phosphate. sn-Glycero-3-phosphoethanolamine + H2O <=> Ethanolamine + sn-Glycerol 3-phosphate (R01470, EC 3.1.4.46). Catalysed by glycerophosphoryl diester phosphodiesterase: DN94_05700.
- CDP-diacylglycerol => Phosphatidylglycerophosphate. CDP-diacylglycerol + sn-Glycerol 3-phosphate <=> CMP + Phosphatidylglycerophosphate (R01801, EC 2.7.8.5). Catalysed by CDP-diacylglycerol---glycerol-3-phosphate 3-phosphatidyltransferase: DN94_09240.
- Phosphatidylglycerophosphate => Phosphatidylglycerol. Phosphatidylglycerophosphate + H2O <=> Phosphatidylglycerol + Orthophosphate (R02029, EC 3.1.3.27). Catalysed by phosphatidylglycerophosphatase: DN94_07435.
- Phosphatidylglycerol => Cardiolipin. 2 Phosphatidylglycerol <=> Cardiolipin + Glycerol (R07390, EC 2.7.8.-). Catalysed by cardiolipin synthase A/B: DN94_04820.

This pathway is Glycerophospholipid metabolism - Streptococcus agalactiae 138spar.
KEGG pathway sagc00564
Class: Metabolism > Lipid metabolism
